ceramide and sphingolipid recycling and degradation (yeast) in an organism or community that the file does not name
Subsystem of R_gnavus (DriesClose/Validation-PaRMMoSaHN), a genome-scale metabolic model of an organism or community that the file does not name. It holds 58 reactions and 1 gene.

1. 2,5-dioxopentanoate:NADP+ 5-oxidoreductase, EC 1.2.1.3, 1.1.1.70
   H2O + NADP + 2,5-Dioxopentanoate <-> 2 H+ + 2-Oxoglutarate + NADPH  (cytosol)
   Genes: BPNJPA_14555

2. Acetaldehyde:NAD+ oxidoreductase, EC 1.2.1.3, 1.1.1.70
   H2O + NAD + Acetaldehyde -> 2 H+ + NADH + Acetate  (cytosol)
   Genes: BPNJPA_14555

3. 3-aminopropanal:NAD+ oxidoreductase, EC 1.2.1.3, 1.1.1.70
   2 H+ + NADH + beta-Alanine <-> H2O + NAD + 3-Aminopropanal  (cytosol)
   Genes: BPNJPA_14555

4. Butanoate:CoA ligase (AMP-forming), EC 6.2.1.3
   ATP + CoA + Butyrate -> PPi + H+ + AMP + Butyryl-CoA  (cytosol)

5. Palmitate:CoA ligase (AMP-forming), EC 6.2.1.3
   ATP + CoA + Palmitate -> PPi + H+ + AMP + Palmitoyl-CoA  (cytosol)

6. D-Glyceraldehyde:NAD+ oxidoreductase, EC 1.2.1.3, 1.1.1.70
   H2O + NAD + D-Glyceraldehyde -> 2 H+ + NADH + Glycerate  (cytosol)
   Genes: BPNJPA_14555

7. 4-Aminobutyraldehyde:NAD+ oxidoreductase, EC 1.2.1.3, 1.1.1.70
   H2O + NADP + 4-Aminobutanal -> 2 H+ + NADPH + GABA  (cytosol)
   Genes: BPNJPA_14555

8. 4-aminobutanal:NAD+ 1-oxidoreductase, EC 1.2.1.3, 1.1.1.70
   H2O + NAD + 4-Aminobutanal -> 2 H+ + NADH + GABA  (cytosol)
   Genes: BPNJPA_14555

9. Indole-3-acetaldehyde:NAD+ oxidoreductase, EC 1.2.1.3, 1.1.1.70
   H2O + NAD + Indoleacetaldehyde <-> 2 H+ + NADH + Indoleacetate  (cytosol)
   Genes: BPNJPA_14555

10. 2-Propyn-1-al:NAD+ oxidoreductase, EC 1.2.1.3, 1.1.1.70
   H2O + NAD + 2-Propyn-1-al <-> 2 H+ + NADH + Propynoate  (cytosol)
   Genes: BPNJPA_14555

11. D-Glucuronolactone:NAD+ oxidoreductase, EC 1.2.1.3, 1.1.1.70
   2 H2O + NAD + Glucurone -> 3 H+ + NADH + D-Glucarate  (cytosol)
   Genes: BPNJPA_14555

12. 4-Trimethylammoniobutanal:NAD+ 1-oxidoreductase, EC 1.2.1.3, 1.1.1.70
   H2O + NAD + 4-Trimethylammoniobutanal <-> 2 H+ + NADH + gamma-butyrobetaine  (cytosol)
   Genes: BPNJPA_14555

13. 3,4-Dihydroxyphenylacetaldehyde:NAD+ oxidoreductase, EC 1.2.1.3, 1.1.1.70
   H2O + NAD + Protocatechuatealdehyde <-> 2 H+ + NADH + Homoprotocatechuate  (cytosol)
   Genes: BPNJPA_14555

14. (S)-Methylmalonate semialdehyde:NAD+ oxidoreductase, EC 1.2.1.3, 1.1.1.70
   H2O + NAD + 3-Oxo-2-methylpropanoate <-> 2 H+ + NADH + Methylmalonate  (cytosol)
   Genes: BPNJPA_14555

15. Imidazole acetaldehyde:NAD+ oxidoreductase, EC 1.2.1.3, 1.1.1.70
   H2O + NAD + Imidazole acetaldehyde <-> 2 H+ + NADH + 4-Imidazoleacetate  (cytosol)
   Genes: BPNJPA_14555

16. 3alpha,7alpha-Dihydroxy-5beta-cholestan-26-al:NAD+ oxidoreductase, EC 1.2.1.3, 1.1.1.70
   H2O + NAD + 3alpha,7alpha-Dihydroxy-5beta-cholestan-26-al <-> 2 H+ + NADH + 3alpha,7alpha-Dihydroxy-5beta-cholestanate  (cytosol)
   Genes: BPNJPA_14555

17. 3,4-Dihydroxymandelaldehyde:NAD+ oxidoreductase, EC 1.2.1.3, 1.1.1.70
   H2O + NAD + 3,4-Dihydroxymandelaldehyde <-> 2 H+ + NADH + Dihydroxymandelic acid  (cytosol)
   Genes: BPNJPA_14555

18. 3-Methoxy-4-hydroxyphenylglycolaldehyde:NAD+ oxidoreductase, EC 1.2.1.3, 1.1.1.70
   H2O + NAD + 3-Methoxy-4-hydroxyphenylglycolaldehyde <-> 2 H+ + NADH + Vanillylmandelic acid  (cytosol)
   Genes: BPNJPA_14555

19. 5-Hydroxyindoleacetaldehyde:NAD+ oxidoreductase, EC 1.2.1.3, 1.1.1.70
   H2O + NAD + 5-Hydroxyindoleacetaldehyde <-> 2 H+ + NADH + 5-Hydroxyindoleacetate  (cytosol)
   Genes: BPNJPA_14555

20. N4-Acetylaminobutanal:NAD+ oxidoreductase, EC 1.2.1.3, 1.1.1.70
   H2O + NAD + N4-Acetylaminobutanal <-> 2 H+ + NADH + 4-Acetamidobutanoate  (cytosol)
   Genes: BPNJPA_14555

21. Chloroacetaldehyde:NAD+ oxidoreductase, EC 1.2.1.3, 1.1.1.70
   H2O + NAD + 2-Chloroethanal <-> 2 H+ + NADH + Chloroacetic acid  (cytosol)
   Genes: BPNJPA_14555

22. Aldehyde:NAD+ oxidoreductase, EC 1.2.1.3, 1.1.1.70
   H2O + NAD + Perillaldehyde <-> 2 H+ + NADH + Perillic acid  (cytosol)
   Genes: BPNJPA_14555

23. FACOAL140(ISO), EC 6.2.1.3
   ATP + CoA + fa1 -> PPi + AMP + fa1coa  (cytosol)

24. FACOAL150(anteiso), EC 6.2.1.3
   ATP + CoA + fa4 -> PPi + AMP + fa4coa  (cytosol)

25. FACOAL150(ISO), EC 6.2.1.3
   ATP + CoA + fa3 -> PPi + AMP + fa3coa  (cytosol)

26. FACOAL160(ISO), EC 6.2.1.3
   ATP + CoA + fa6 -> PPi + AMP + fa6coa  (cytosol)

27. FACOAL170(anteiso), EC 6.2.1.3
   ATP + CoA + fa12 -> PPi + AMP + fa12coa  (cytosol)

28. FACOAL170(ISO), EC 6.2.1.3
   ATP + CoA + fa11 -> PPi + AMP + fa11coa  (cytosol)

29. acyl-coenzyme A ligase, EC 6.2.1.3
   ATP + CoA + Myristic acid -> PPi + H+ + AMP + Myristoyl-CoA  (cytosol)

30. fatty-acid-CoA ligase (decanoate transport via vectoral Co-A coupling), EC 6.2.1.3
   ATP [cytosol] + CoA [cytosol] + H+ [extracellular space] + Decanoate [extracellular space] -> PPi [cytosol] + 2 H+ [cytosol] + AMP [cytosol] + Decanoyl-CoA [cytosol]

31. fatty-acid-CoA ligase (dodecanoate transport via vectoral Co-A coupling), EC 6.2.1.3
   ATP [cytosol] + CoA [cytosol] + H+ [extracellular space] + ddca [extracellular space] -> PPi [cytosol] + 2 H+ [cytosol] + AMP [cytosol] + Lauroyl-CoA [cytosol]

32. fatty-acid-CoA ligase (tetradecanoate transport via vectoral Co-A coupling), EC 6.2.1.3
   ATP [cytosol] + CoA [cytosol] + H+ [extracellular space] + Myristic acid [extracellular space] -> PPi [cytosol] + 2 H+ [cytosol] + AMP [cytosol] + Myristoyl-CoA [cytosol]

33. fatty-acid-CoA ligase (tetradecenoate transport via vectoral Co-A coupling), EC 6.2.1.3
   ATP [cytosol] + CoA [cytosol] + H+ [extracellular space] + tetradecenoate [extracellular space] -> PPi [cytosol] + H+ [cytosol] + AMP [cytosol] + Tetradecenoyl-CoA [cytosol]

34. fatty-acid-CoA ligase (hexadecanoate transport via vectoral Co-A coupling), EC 6.2.1.3
   ATP [cytosol] + CoA [cytosol] + H+ [extracellular space] + Palmitate [extracellular space] -> PPi [cytosol] + 2 H+ [cytosol] + AMP [cytosol] + Palmitoyl-CoA [cytosol]

35. fatty-acid-CoA ligase (hexadecenoate transport via vectoral Co-A coupling), EC 6.2.1.3
   ATP [cytosol] + CoA [cytosol] + H+ [extracellular space] + hexadecenoate [extracellular space] -> PPi [cytosol] + H+ [cytosol] + AMP [cytosol] + Hexadecenoyl-CoA [cytosol]

36. fatty-acid-CoA ligase (octadecanoate transport via vectoral Co-A coupling), EC 6.2.1.3
   ATP [cytosol] + CoA [cytosol] + H+ [extracellular space] + ocdca [extracellular space] -> PPi [cytosol] + 2 H+ [cytosol] + AMP [cytosol] + strcoa [cytosol]

37. fatty-acid-CoA ligase (octadecenoate transport via vectoral Co-A coupling), EC 6.2.1.3
   ATP [cytosol] + CoA [cytosol] + H+ [extracellular space] + octadecenoate [extracellular space] -> PPi [cytosol] + H+ [cytosol] + AMP [cytosol] + Octadecenoyl-CoA [cytosol]

38. fatty-acid-CoA ligase (hexanoate transport via vectoral Co-A coupling), EC 6.2.1.3
   ATP [cytosol] + CoA [cytosol] + H+ [extracellular space] + Hexanoate [extracellular space] -> PPi [cytosol] + 2 H+ [cytosol] + AMP [cytosol] + Hexanoyl-CoA [cytosol]

39. fatty-acid-CoA ligase (octanoate transport via vectoral Co-A coupling), EC 6.2.1.3
   ATP [cytosol] + CoA [cytosol] + H+ [extracellular space] + octanoate [extracellular space] -> PPi [cytosol] + 2 H+ [cytosol] + AMP [cytosol] + Octanoyl-CoA [cytosol]

40. fatty-acid--CoA ligase (octadecynoate), EC 6.2.1.3
   ATP + CoA + octadecynoate -> PPi + AMP + Octadecynoyl-CoA  (cytosol)

41. acyl-coenzyme A ligase, EC 6.2.1.3
   ATP + CoA + ocdca -> PPi + H+ + AMP + strcoa  (cytosol)

42. acyl-coenzyme A ligase, EC 6.2.1.3
   ATP + CoA + ddca -> PPi + H+ + AMP + Lauroyl-CoA  (cytosol)

43. fatty-acid--CoA ligase (decanoate), peroxisomal, EC 6.2.1.3
   ATP + CoA + Decanoate -> PPi + H+ + AMP + Decanoyl-CoA  (cytosol)

44. 1-octanal dehydrogenase (NAD+), EC 1.2.1.3, 1.1.1.70
   H2O + NAD + octanal <-> 2 H+ + NADH + octanoate  (cytosol)
   Genes: BPNJPA_14555

45. octanoyl-CoA ligase, EC 6.2.1.3
   ATP + CoA + octanoate -> PPi + H+ + AMP + Octanoyl-CoA  (cytosol)

46. fatty aldehyde dehydrogenase, EC 1.2.1.3, 1.1.1.70
   H2O + NAD + 1-Octanal <-> 2 H+ + NADH + octanoate  (cytosol)
   Genes: BPNJPA_14555

47. fatty-acid--CoA ligase (Iso-C16:1), EC 6.2.1.3
   ATP + CoA + Fatty acid (Iso-C16:1) <-> PPi + H+ + AMP + Iso-C16:1 CoA  (cytosol)

48. fatty-acid--CoA ligase (anteiso-C17:1), EC 6.2.1.3
   ATP + CoA + Fatty acid (Anteiso-C17:1) <-> PPi + H+ + AMP + Anteiso-C17:1 CoA  (cytosol)

49. fatty-acid--CoA ligase (Iso-C17:1), EC 6.2.1.3
   ATP + CoA + Fatty acid (Iso-C17:1) <-> PPi + H+ + AMP + Iso-C17:1 CoA  (cytosol)

50. fatty-acid--CoA ligase (Iso-C14:0), EC 6.2.1.3
   ATP + CoA + fa1 -> PPi + AMP + Iso-C14:0 CoA  (cytosol)

51. fatty-acid--CoA ligase (anteiso-C15:0), EC 6.2.1.3
   ATP + CoA + fa4 -> PPi + AMP + Anteiso-C15:0 CoA  (cytosol)

52. fatty-acid--CoA ligase (Iso-C15:0), EC 6.2.1.3
   ATP + CoA + fa3 -> PPi + AMP + Iso-C15:0 CoA  (cytosol)

53. fatty-acid--CoA ligase (Iso-C16:0), EC 6.2.1.3
   ATP + CoA + fa6 -> PPi + AMP + Iso-C16:0 CoA  (cytosol)

54. fatty-acid--CoA ligase (Iso-C17:0), EC 6.2.1.3
   ATP + CoA + fa11 -> PPi + AMP + Iso-C17:0 CoA  (cytosol)

55. acyl coa transferase (c18:1(c9)), EC 6.2.1.3
   ATP + CoA + Oleate -> PPi + H+ + AMP + cis-octadec-9-enoyl-coa  (cytosol)

56. aldehyde dehydrogenase, putative / antiquitin, putative, EC 1.2.1.3, 1.1.1.70
   H2O + NADP + Acetaldehyde -> 2 H+ + NADPH + Acetate  (cytosol)
   Genes: BPNJPA_14555

57. 3-Butyn-1-al:NAD+ oxidoreductase, EC 1.2.1.3, 1.1.1.70
   H2O + NAD + 3-Butyn-1-al <-> 2 H+ + NADH + 3-Butynoate  (cytosol)
   Genes: BPNJPA_14555

58. ALDEHYDE DEHYDROGENASE, EC 1.2.1.3, 1.1.1.70
   H2O + NAD + 2-Oxopropanal -> 2 H+ + Pyruvate + NADH  (cytosol)
   Genes: BPNJPA_14555